# Nucleotide metabolism - Mycolicibacterium fluoranthenivorans
KEGG pathway mflu01232
Organism: Mycolicibacterium fluoranthenivorans (Prokaryotes > Bacteria > Actinomycetota > Mycolicibacterium)
Derived from the reference map by orthology, which does not show that the pathway is active here.
Only part of this genome's gene assignments is listed here.
Class: Pathway map

Deoxyribonucleotide biosynthesis, ADP/GDP/CDP/UDP => dATP/dGTP/dCTP/dUTP (module M00053, complete in this genome)
1. ADP => dADP. dADP + Thioredoxin disulfide + H2O <=> Thioredoxin + ADP (R02017, EC 1.17.4.1). Catalysed by ribonucleoside-diphosphate reductase alpha chain: nrdE (HZU40_14990); ribonucleoside-diphosphate reductase beta chain: nrdF (HZU40_15065).
2. dADP <=> dATP. ATP + dADP <=> ADP + dATP (R01137, EC 2.7.4.6). Catalysed by nucleoside-diphosphate kinase: ndk (HZU40_25855).
3. New starting compound: GDP => dGDP. dGDP + Thioredoxin disulfide + H2O <=> GDP + Thioredoxin (R02019, EC 1.17.4.1). Catalysed by ribonucleoside-diphosphate reductase alpha chain: nrdE; ribonucleoside-diphosphate reductase beta chain: nrdF.
4. dGDP <=> dGTP. ATP + dGDP <=> ADP + dGTP (R01857, EC 2.7.4.6). Catalysed by nucleoside-diphosphate kinase: ndk.
5. New starting compound: CDP => dCDP. dCDP + Thioredoxin disulfide + H2O <=> Thioredoxin + CDP (R02024, EC 1.17.4.1). Catalysed by ribonucleoside-diphosphate reductase alpha chain: nrdE; ribonucleoside-diphosphate reductase beta chain: nrdF.
6. dCDP <=> dCTP. ATP + dCDP <=> ADP + dCTP (R02326, EC 2.7.4.6). Catalysed by nucleoside-diphosphate kinase: ndk.
7. New starting compound: UDP <=> dUDP. dUDP + Thioredoxin disulfide + H2O <=> Thioredoxin + UDP (R02018, EC 1.17.4.1). Catalysed by ribonucleoside-diphosphate reductase alpha chain: nrdE; ribonucleoside-diphosphate reductase beta chain: nrdF.
8. dUDP <=> dUTP. ATP + dUDP <=> ADP + dUTP (R02331, EC 2.7.4.6). Catalysed by nucleoside-diphosphate kinase: ndk.

Guanine ribonucleotide biosynthesis, IMP => GDP,GTP (module M00050, complete in this genome)
1. IMP => Xanthosine 5'-phosphate. IMP + NAD+ + H2O <=> Xanthosine 5'-phosphate + NADH + H+ (R01130, EC 1.1.1.205). Catalysed by IMP dehydrogenase: guaB (HZU40_11130), HZU40_11135.
2. Xanthosine 5'-phosphate => GMP. ATP + Xanthosine 5'-phosphate + Ammonia <=> AMP + Diphosphate + GMP (R01230, EC 6.3.5.2). Catalysed by GMP synthase (glutamine-hydrolysing): guaA (HZU40_11185). Alternatively: ATP + Xanthosine 5'-phosphate + L-Glutamine + H2O <=> AMP + Diphosphate + GMP + L-Glutamate (R01231, EC 6.3.5.2). Catalysed by GMP synthase (glutamine-hydrolysing): guaA.
3. GMP <=> GDP. ATP + GMP <=> ADP + GDP (R00332, EC 2.7.4.8). Catalysed by guanylate kinase: gmk (HZU40_18375).
4. GDP <=> GTP. ATP + GDP <=> ADP + GTP (R00330, EC 2.7.4.6). Catalysed by nucleoside-diphosphate kinase: ndk.

Pyrimidine deoxyribonucleotide biosynthesis, UDP => dTTP (module M00938, complete in this genome)
1. UDP <=> dUDP. Reaction R02018 (nrdE, nrdF), as in step 7 of module M00053.
2. dUDP <=> dUTP. Reaction R02331 (ndk), as in step 8 of module M00053.
3. dUTP => dUMP. dUTP + H2O <=> dUMP + Diphosphate (R02100, EC 3.6.1.23). Catalysed by dUTP diphosphatase: dut (HZU40_16985).
4. dUMP => dTMP. Reaction R02101 or R06613.
5. dTMP => dTDP. Reaction R02094.
6. dTDP <=> dTTP. ATP + dTDP <=> ADP + dTTP (R02093, EC 2.7.4.6). Catalysed by nucleoside-diphosphate kinase: ndk.

Pyrimidine ribonucleotide biosynthesis, UMP => UDP/UTP,CDP/CTP (module M00052, partly present)
1. UMP <=> UDP. Reaction R00158.
2. UDP <=> UTP. ATP + UDP <=> ADP + UTP (R00156, EC 2.7.4.6). Catalysed by nucleoside-diphosphate kinase: ndk.
3. UTP => CTP. ATP + UTP + Ammonia <=> ADP + Orthophosphate + CTP (R00571, EC 6.3.4.2). Catalysed by CTP synthase: HZU40_22640. Alternatively: ATP + UTP + L-Glutamine + H2O <=> ADP + Orthophosphate + CTP + L-Glutamate (R00573, EC 6.3.4.2). Catalysed by CTP synthase: HZU40_22640.
4. CTP <=> CDP. ATP + CDP <=> ADP + CTP (R00570, EC 2.7.4.6). Catalysed by nucleoside-diphosphate kinase: ndk.

Further reactions
ADP <=> ATP. ATP + NDP <=> ADP + Nucleoside triphosphate (R00331, EC 2.7.4.6). Catalysed by nucleoside-diphosphate kinase: ndk.
Adenine <=> AMP. AMP + Diphosphate <=> Adenine + 5-Phospho-alpha-D-ribose 1-diphosphate (R00190, EC 2.4.2.7). Catalysed by adenine phosphoribosyltransferase: HZU40_17945.
Hypoxanthine => IMP. IMP + Diphosphate <=> Hypoxanthine + 5-Phospho-alpha-D-ribose 1-diphosphate (R01132, EC 2.4.2.8). Catalysed by hypoxanthine phosphoribosyltransferase: hpt (HZU40_33375).
dGTP => Deoxyguanosine. dGTP + H2O <=> Deoxyguanosine + Triphosphate (R01856, EC 3.1.5.1). Catalysed by dGTPase: HZU40_25115.
Guanine => GMP. GMP + Diphosphate <=> Guanine + 5-Phospho-alpha-D-ribose 1-diphosphate (R01229, EC 2.4.2.8). Catalysed by hypoxanthine phosphoribosyltransferase: hpt.
dGMP <=> dGDP. ATP + dGMP <=> ADP + dGDP (R02090, EC 2.7.4.8). Catalysed by guanylate kinase: gmk.
Uracil => UMP. UMP + Diphosphate <=> Uracil + 5-Phospho-alpha-D-ribose 1-diphosphate (R00966, EC 2.4.2.9). Catalysed by uracil phosphoribosyltransferase: upp (HZU40_12270), upp (HZU40_19955); pyrimidine operon attenuation protein / uracil phosphoribosyltransferase: pyrR (HZU40_18335).
Thymidine <=> Thymine. Thymidine + Orthophosphate <=> Thymine + 2-Deoxy-D-ribose 1-phosphate (R01570, EC 2.4.2.4). Catalysed by thymidine phosphorylase: HZU40_12230.
dTTP => dTMP. dTTP + H2O <=> dTMP + Diphosphate (R11323, EC 3.6.1.9, 3.6.1.-). Catalysed by nucleoside triphosphate diphosphatase: HZU40_29955; nucleoside triphosphate pyrophosphatase: maf (HZU40_12630).
Xanthine => Xanthosine 5'-phosphate. Xanthosine 5'-phosphate + Diphosphate <=> Xanthine + 5-Phospho-alpha-D-ribose 1-diphosphate (R02142, EC 2.4.2.8). Catalysed by hypoxanthine phosphoribosyltransferase: hpt.
ATP => AMP. ATP + H2O <=> AMP + Diphosphate (R00087, EC 3.6.1.9). Catalysed by nucleoside triphosphate diphosphatase: HZU40_29955.
GTP => GMP. GTP + H2O <=> GMP + Diphosphate (R00426, EC 3.6.1.9). Catalysed by nucleoside triphosphate diphosphatase: HZU40_29955.
UTP => UMP. UTP + H2O <=> UMP + Diphosphate (R00662, EC 3.6.1.9, 3.6.1.-). Catalysed by nucleoside triphosphate diphosphatase: HZU40_29955; nucleoside triphosphate pyrophosphatase: maf.
CTP => CMP. CTP + H2O <=> CMP + Diphosphate (R00515, EC 3.6.1.9, 3.6.1.-). Catalysed by nucleoside triphosphate diphosphatase: HZU40_29955; nucleoside triphosphate pyrophosphatase: maf.
XTP => Xanthosine 5'-phosphate. XTP + H2O <=> Xanthosine 5'-phosphate + Diphosphate (R02720, EC 3.6.1.66). Catalysed by XTP/dITP diphosphohydrolase: rdgB (HZU40_27535).
dIDP <=> dITP. ATP + dIDP <=> ADP + dITP (R03530, EC 2.7.4.6). Catalysed by nucleoside-diphosphate kinase: ndk.
dITP => 2'-Deoxyinosine 5'-phosphate. dITP + H2O <=> 2'-Deoxyinosine 5'-phosphate + Diphosphate (R03531, EC 3.6.1.66). Catalysed by XTP/dITP diphosphohydrolase: rdgB.
IDP <=> ITP. ATP + IDP <=> ADP + ITP (R00722, EC 2.7.4.6). Catalysed by nucleoside-diphosphate kinase: ndk.

Modules complete in this genome
Adenine ribonucleotide biosynthesis, IMP => ADP,ATP (M00049)
Guanine ribonucleotide biosynthesis, IMP => GDP,GTP (M00050)
Deoxyribonucleotide biosynthesis, ADP/GDP/CDP/UDP => dATP/dGTP/dCTP/dUTP (M00053)
Pyrimidine deoxyribonucleotide biosynthesis, UDP => dTTP (M00938)
